Organism: Homo sapiens
Category: Metabolic

Summary
A triglyceride (TG, triacylglycerol, TAG, or triacylglyceride) is an ester derived from glycerol and three fatty acids. Triglycerides are the main constituents of body fat in humans and other animals, as well as vegetable fat. They are also present in the blood to enable the bidirectional transference of adipose fat and blood glucose from the liver, and are a major component of human skin oils. (Wikipedia) De novo biosynthesis of triglycerides is also known as the phosphatidic acid pathway, and it is mainly associated with the liver and adipose tissue. All membrane-localized enzymes are coloured dark green in the image. First, dihydroxyacetone phosphate (or glycerone phosphate) from glycolysis is used by the cytosolic enzyme glycerol-3-phosphate dehydrogenase [NAD(+)] to synthesize sn-glycerol 3-phosphate. Second, the mitochondrial outer membrane enzyme glycerol-3-phosphate acyltransferase esterifies an acyl-group to the sn-1 position of sn-glycerol 3-phosphate to form 1-acyl-sn-glycerol 3-phosphate (lysophosphatidic acid or LPA). The next three steps are localized to the endoplasmic reticulum membrane. The enzyme 1-acyl-sn-glycerol-3-phosphate acyltransferase converts LPA into phosphatidic acid (1,2-diacyl-sn-glycerol 3-phosphate) by esterifying an acyl-group to the sn-2 position of the glycerol backbone. Next, magnesium-dependent phosphatidate phosphatase catalyzes the conversion of phosphatidic acid into diacylglycerol. Last, the enzyme diacylglycerol O-acyltransferase synthesizes triacylglycerol from diacylglycerol and a fatty acyl-CoA.

Proteins
Glycerol-3-phosphate acyltransferase 1, mitochondrial (GPAM, Q9HCL2); Glycerol-3-phosphate dehydrogenase [NAD(+)], cytoplasmic (GPD1, P21695); 1-acyl-sn-glycerol-3-phosphate acyltransferase alpha (AGPAT1, Q99943); Diacylglycerol O-acyltransferase 1 (DGAT1, O75907); Phosphatidate phosphatase LPIN1 (LPIN1, Q14693)

Metabolites
Coenzyme A; DG(20:0/16:0/0:0); Dihydroxyacetone phosphate; Eicosanoyl-CoA; Glycerol 3-phosphate; Hydrogen Ion; Isotetradecanoyl-CoA; LPA(20:0/0:0); NAD; NADH; PA(20:0/16:0); Palmityl-CoA; Phosphate; TG(20:0/16:0/i-14:0); Water

Reactions
1. NADH + Dihydroxyacetone phosphate + Hydrogen Ion => NAD + Glycerol 3-phosphate; enzyme: Glycerol-3-phosphate dehydrogenase [NAD(+)], cytoplasmic (GPD1)
2. Eicosanoyl-CoA + Glycerol 3-phosphate => Coenzyme A + LPA(20:0/0:0); enzyme: Glycerol-3-phosphate acyltransferase 1, mitochondrial (GPAM)
3. LPA(20:0/0:0) + Palmityl-CoA => Coenzyme A + PA(20:0/16:0); enzyme: 1-acyl-sn-glycerol-3-phosphate acyltransferase alpha (AGPAT1)
4. Water + PA(20:0/16:0) => DG(20:0/16:0/0:0) + Phosphate; enzyme: Phosphatidate phosphatase LPIN1 (LPIN1)
5. DG(20:0/16:0/0:0) + Isotetradecanoyl-CoA => Coenzyme A + TG(20:0/16:0/i-14:0); enzyme: Diacylglycerol O-acyltransferase 1 (DGAT1)

Linked pathways
Glycolysis via Dihydroxyacetone phosphate

References
PMID 18238778, PMID 21873652, PMID 16214399, PMID 8944226, PMID 24549054, PMID 7772607, PMID 14702039, PMID 17974005

Pathway: De Novo Triacylglycerol Biosynthesis TG(20:0/16:0/i-14:0) (SMP0033700, PW034602)